AGORA2 Roseburia hominis A2 183: Unassigned
Organism: Roseburia hominis A2 183
4 reactions and 5 genes.

- proton + Oxaloacetate => Carbon dioxide + Pyruvate in the cytosol. Oxaloacetate Decarboxylase (EC 1.1.1.38, 1.1.1.40, 4.1.1.-, 4.1.1.3), encoded by g.26995.CDS.1198 or (g.26995.CDS.1650 or g.26995.CDS.1398). KEGG R00219; MetaNetX MNXR102097.
- ATP + D-glycerate => 3-Phospho-D-glycerate + ADP + proton in the cytosol. ATP:(R)-Glycerate 3-Phosphotransferase Ec:2.7.1.31, encoded by g.26995.CDS.2699. MetaNetX MNXR2756.
- Isocitrate + Nicotinamide adenine dinucleotide phosphate <=> oxalatosuccinate(3-) + proton + Nicotinamide adenine dinucleotide phosphate - reduced in the cytosol. Isocitrate:NADP+ Oxidoreductase (Decarboxylating) Ec:1.1.1.42, encoded by g.26995.CDS.1876. KEGG R01899; MetaNetX MNXR105340.
- oxalatosuccinate(3-) + proton => 2-Oxoglutarate + Carbon dioxide in the cytosol. Oxalosuccinate:NADP+ Oxidoreductase (Decarboxylating) Ec:1.1.1.42, encoded by g.26995.CDS.1876. KEGG R00268; MetaNetX MNXR105305.

Genes: g.26995.CDS.1198, g.26995.CDS.1650, g.26995.CDS.1398, g.26995.CDS.1876, g.26995.CDS.2699